Sphingolipid metabolism in Escherichia coli HM26
Subsystem of AGORA2 Escherichia coli HM26, a genome-scale metabolic model of Escherichia coli HM26, version 2.01. It holds 13 reactions and 8 genes.

- N-Acetyl-D-galactosaminyl-1,4-beta-N-acetylneuraminyl-2,3-alpha-D- galactosyl-1,4-beta-D-glucosylceramide + Water <-> N-acetylneuraminate + GA2 in the cytosol. N-Acetyl-D-galactosaminyl-(N-acetylneuraminyl)-D-galactosyl-D-glucosylceramide Hydrolase, encoded by WP_019842465.1.
- beta-D-Galactosyl-1,4-beta-D-glucosylceramide + N-acetylneuraminate <-> alpha-N-acetylneuraminosyl-(2->3)-beta-D-galactosyl-(1->4)-beta-D-glucosylceramide(1-) + Water in the cytosol. (N-Acetylneuraminyl)-D-galactosyl-D-glucosylceramide hydrolase, encoded by WP_019842465.1.
- beta-D-Galactosyl-1,4-beta-D-glucosylceramide + Water <-> D-Galactose + D-glucosyl-N-acylsphingosine in the cytosol. beta-D-Galactosyl-1,4-beta-D-glucosylceramide galactohydrolase, encoded by WP_001550695.1 or HM26_RS18615.
- beta-D-Galactosyl-1,4-beta-D-glucosylceramide + Water <-> beta D-Galactose + D-glucosyl-N-acylsphingosine in the cytosol. beta-D-Galactosyl-1,4-beta-D-glucosylceramide galactohydrolase, encoded by HM26_RS18615 or WP_001550695.1.
- ceramide 1-phosphate(2-) + Water -> N-acylsphingosine + hydrogenphosphate in the cytosol. Phosphatidate Phosphatase (EC 3.1.3.4), encoded by WP_001309561.1.
- N-acylsphingosine + Phosphatidylcholine -> diglyceride + sphingomyelin betaine in the cytosol. Sphingomyelin Synthase (Homo Sapiens), encoded by WP_000461642.1. MetaNetX MNXR104453.
- Water + sphingomyelin betaine -> choline phosphate(1-) + N-acylsphingosine + proton in the cytosol. Sphingomyelin Phosphodiesterase (EC 3.1.4.12), encoded by HM26_RS00045.
- Phosphodimethylethanolamine + S-Adenosyl-L-methionine <-> S-Adenosyl-L-homocysteine + choline phosphate(1-) in the cytosol. S-Adenosyl-L-Methionine:Phosphodimethylethanolamine N-Methyltransferase (EC 2.1.1.103), encoded by WP_019842405.1. KEGG R06869; MetaNetX MNXR105386.
- N-methylethanolaminium phosphate(1-) + S-Adenosyl-L-methionine <-> Phosphodimethylethanolamine + S-Adenosyl-L-homocysteine + 2 proton in the cytosol. S-Adenosyl-L-Methionine:Methylethanolamine Phosphate N-Methyltransferase (EC 2.1.1.103), encoded by WP_019842405.1. KEGG R06868; MetaNetX MNXR105385.
- Water + sphingosine 1-phosphate(1-) -> hydrogenphosphate + sphingosine(1+) in the cytosol. Phosphatidate Phosphatase (EC 3.1.3.4), encoded by WP_001309561.1.
- N-acetylneuraminosyl-D-galactosyl-N-acetyl-D-galactosaminyl-(N-acetylneuraminosyl)-D-galactosyl-D-glucosylceramide dianion + Water -> N-acetylneuraminate + ganglioside GM1 in the cytosol. Sialidase, Cytosol (Neu2), encoded by WP_019842465.1.
- proton + Palmitoyl-CoA (n-C16:0CoA) + L-serine -> (2S)-1-hydroxy-3-oxooctadecan-2-aminium + Carbon dioxide + Coenzyme A in the cytosol. Serine C-Palmitoyltransferase (EC 2.3.1.50), encoded by WP_001550385.1. KEGG R01281; MetaNetX MNXR104347.
- Water + (2S,3R)-2-azaniumyl-3-hydroxyoctadecyl phosphate -> hydrogenphosphate + sphinganine(1+) in the cytosol. 3-Sn-Phosphatidate Phosphohydrolase Sphingolipid Metabolism (EC 3.1.3.4), encoded by WP_001309561.1.